Biosynthesis of unsaturated fatty acids - Rickettsia prowazekii RpGvF24
KEGG pathway rpv01040
Organism: Rickettsia prowazekii RpGvF24 (Prokaryotes > Bacteria > Alphaproteobacteria > Rickettsia)
Genes are placed on KEGG's reference pathway by orthology. The organism may not use every step.
Class: Metabolism > Lipid metabolism

Reactions
- Stearoyl-CoA => Oleoyl-CoA. Stearoyl-CoA + 2 Ferrocytochrome b5 + Oxygen + 2 H+ <=> Oleoyl-CoA + 2 Ferricytochrome b5 + 2 H2O (R02222, EC 1.14.19.1). Catalysed by stearoyl-CoA desaturase (Delta-9 desaturase): MA7_00175.
- Palmitoyl-CoA => Palmitoleoyl-CoA. Palmitoyl-CoA + 2 Ferrocytochrome b5 + Oxygen + 2 H+ <=> Palmitoleoyl-CoA + 2 Ferricytochrome b5 + 2 H2O (R12173, EC 1.14.19.1). Catalysed by stearoyl-CoA desaturase (Delta-9 desaturase): MA7_00175.
